all_models_refined (auz107/DS_Lab): O6 antigen synthesis
Organism: Escherichia coli W
8 reactions and 2 genes.

- Undecaprenyl diphospho N acetyl glucosamine + GDP D mannose → mannosyl N acetylglucosamyl undecaprenyl diphosphate + GDP in the cytosol. mannosyltransferase I LPS O6 antigen biosynthesis, no gene assigned.
- mannosyl N acetylglucosamyl undecaprenyl diphosphate + GDP D mannose → mannosyl mannosyl N acetylglucosamyl undecaprenyl diphosphate + GDP in the cytosol. mannosyltransferase II LPS O6 antigen biosynthesis, no gene assigned.
- UDP N acetyl D galactosamine + mannosyl mannosyl N acetylglucosamyl undecaprenyl diphosphate → N acetylgalactosamyl mannosyl mannosyl N acetylglucosamyl undecaprenyl diphosphate + UDP in the cytosol. galactosyltransferase I LPS O6 antigen biosynthesis, no gene assigned.
- UDPglucose + N acetylgalactosamyl mannosyl mannosyl N acetylglucosamyl undecaprenyl diphosphate → UDP + O6 antigen undecaprenyl diphosphate in the cytosol. glucosyltransferase I LPS O16 antigen biosynthesis, no gene assigned.
- O6 antigen undecaprenyl diphosphate [cytosol] → O6 antigen undecaprenyl diphosphate [periplasm]. O6 antigen flippase cytoplasm to periplasm, encoded by ECW_m2198.
- 2 O6 antigen undecaprenyl diphosphate → H+ + O6 antigen x2 undecaprenyl diphosphate + Undecaprenyl diphosphate in the periplasm. O6 antigen polymerase periplasm, encoded by ECW_m2187.
- O6 antigen x2 undecaprenyl diphosphate + O6 antigen undecaprenyl diphosphate → H+ + O6 antigen x3 undecaprenyl diphosphate + Undecaprenyl diphosphate in the periplasm. O6 antigen polymerase periplasm, encoded by ECW_m2187.
- O6 antigen x3 undecaprenyl diphosphate + O6 antigen undecaprenyl diphosphate → O6 antigen x4 undecaprenyl diphosphate + H+ + Undecaprenyl diphosphate in the periplasm. O6 antigen polymerase periplasm, encoded by ECW_m2187.